Valine, leucine and isoleucine biosynthesis in Carnobacterium maltaromaticum
Subsystem of Carnobacterium_maltaromaticum_A42_bc86_testmultiplegenomes (TheMEMOLab/SalmonMicrobialGenomeAtlas_SMGA), a genome-scale metabolic model of Carnobacterium maltaromaticum. It holds 10 reactions and 12 genes.
The model file names no subsystems; reactions are grouped by the subsystem or pathway that their identifiers have in BiGG, VMH, KEGG or MetaCyc, so a group may be only a fragment of its pathway.

1. 2R 3S 3 methylmalate NAD plus oxidoreductase, EC 1.1.1.85
   CO2 + NADH + 2-Oxobutanoate <-> NAD+ + D-erythro-3-Methylmalate  (cytosol)
   Genes: Carnobacterium_maltaromaticum_A42_bc86__testmultiplegenomes.RAST.CDS.4563

2. acetyl CoA 3 methyl 2 oxobutanoate C acetyltransferase thioester hydrolysing carboxymethyl forming, EC 2.3.3.13, 4.1.3.12
   H2O + Acetyl-CoA + 3-Methyl-2-oxobutanoate -> H+ + CoA + 3-Carboxy-3-hydroxy-4-methylpentanoate  (cytosol)
   Genes: Carnobacterium_maltaromaticum_A42_bc86__testmultiplegenomes.RAST.CDS.4565 or Carnobacterium_maltaromaticum_A42_bc86__testmultiplegenomes.RAST.CDS.4564

3. 2 Isopropylmalate hydro lyase, EC 4.2.1.33
   3-Carboxy-3-hydroxy-4-methylpentanoate <-> H2O + 2-Isopropylmaleate  (cytosol)
   Genes: (Carnobacterium_maltaromaticum_A42_bc86__testmultiplegenomes.RAST.CDS.4560 or Carnobacterium_maltaromaticum_A42_bc86__testmultiplegenomes.RAST.CDS.4561) or (Carnobacterium_maltaromaticum_A42_bc86__testmultiplegenomes.RAST.CDS.4562 and (Carnobacterium_maltaromaticum_A42_bc86__testmultiplegenomes.RAST.CDS.4560 or Carnobacterium_maltaromaticum_A42_bc86__testmultiplegenomes.RAST.CDS.4561)) or Carnobacterium_maltaromaticum_A42_bc86__testmultiplegenomes.RAST.CDS.4562

4. 3 Isopropylmalate hydro lyase, EC 4.2.1.33
   3-Carboxy-2-hydroxy-4-methylpentanoate <-> H2O + 2-Isopropylmaleate  (cytosol)
   Genes: (Carnobacterium_maltaromaticum_A42_bc86__testmultiplegenomes.RAST.CDS.4561 or Carnobacterium_maltaromaticum_A42_bc86__testmultiplegenomes.RAST.CDS.4560) or (Carnobacterium_maltaromaticum_A42_bc86__testmultiplegenomes.RAST.CDS.4562 and (Carnobacterium_maltaromaticum_A42_bc86__testmultiplegenomes.RAST.CDS.4561 or Carnobacterium_maltaromaticum_A42_bc86__testmultiplegenomes.RAST.CDS.4560)) or Carnobacterium_maltaromaticum_A42_bc86__testmultiplegenomes.RAST.CDS.4562

5. 3 Isopropylmalate NAD plus oxidoreductase, EC 1.1.1.85
   NAD+ + 3-Carboxy-2-hydroxy-4-methylpentanoate <-> H+ + NADH + 3-Carboxy-4-methyl-2-oxopentanoate  (cytosol)
   Genes: Carnobacterium_maltaromaticum_A42_bc86__testmultiplegenomes.RAST.CDS.4563

6. R01652
   H+ + 3-Carboxy-4-methyl-2-oxopentanoate -> CO2 + 4-Methyl-2-oxopentanoate  (cytosol)
   Genes: unknown gene

7. 2 3 Dihydroxy 3 methylbutanoate NADP plus oxidoreductase isomerizing, EC 1.1.1.86
   NADP+ + (R)-2,3-Dihydroxy-3-methylbutanoate <-> H+ + NADPH + 2-Oxo-3-hydroxyisovalerate  (cytosol)
   Genes: Carnobacterium_maltaromaticum_A42_bc86__testmultiplegenomes.RAST.CDS.4566

8. 2 3 Dihydroxy 3 methylpentanoate NADP plus oxidoreductase isomerizing, EC 1.1.1.86
   NADP+ + (R)-2,3-Dihydroxy-3-methylpentanoate <-> H+ + NADPH + (R)-3-Hydroxy-3-methyl-2-oxopentanoate  (cytosol)
   Genes: Carnobacterium_maltaromaticum_A42_bc86__testmultiplegenomes.RAST.CDS.4566

9. 2 3 Dihydroxy 3 methylpentanoate hydro lyase, EC 4.2.1.9
   (R)-2,3-Dihydroxy-3-methylpentanoate -> H2O + (S)-3-Methyl-2-oxopentanoate  (cytosol)
   Genes: Carnobacterium_maltaromaticum_A42_bc86__testmultiplegenomes.RAST.CDS.4570

10. pyruvate 2 oxobutanoate acetaldehydetransferase decarboxylating, EC 2.2.1.6
   H+ + Pyruvate + 2-Oxobutanoate -> CO2 + (S)-2-Aceto-2-hydroxybutanoate  (cytosol)
   Genes: Carnobacterium_maltaromaticum_A42_bc86__testmultiplegenomes.RAST.CDS.1546 or (Carnobacterium_maltaromaticum_A42_bc86__testmultiplegenomes.RAST.CDS.4568 or Carnobacterium_maltaromaticum_A42_bc86__testmultiplegenomes.RAST.CDS.4569) or Carnobacterium_maltaromaticum_A42_bc86__testmultiplegenomes.RAST.CDS.4567